AGORA2 Salmonella enterica subsp enterica serovar Enteritidis str CDC 2010K 1745: Exchange/demand reaction
Organism: Salmonella enterica subsp enterica serovar Enteritidis str CDC 2010K 1745
206 reactions and 101 genes.

1. Demand for ATP, Cytosolic (DM_atp_c_)
   ATP + H2O → ADP + H+ + phosphate  (cytosol)
   MetaNetX MNXR892

2. DNA replication (dreplication)
   → DNA replication  (cytosol)
   Genes: SEEE1745_RS34610 and unknown gene and SEEE1745_RS31100 and SEEE1745_RS32935 and SEEE1745_RS43325 and unknown gene and SEEE1745_RS37280 and SEEE1745_RS25045 and unknown gene and SEEE1745_RS40960 and SEEE1745_RS34470 and SEEE1745_RS37285 and unknown gene and SEEE1745_RS31865 and SEEE1745_RS27005 and unknown genes and SEEE1745_RS34645 and unknown gene and SEEE1745_RS45965 and SEEE1745_RS37295 and SEEE1745_RS39055

3. Protein biosynthesis (pbiosynthesis)
   → Protein biosynthesis  (cytosol)
   Genes: SEEE1745_RS24570 and SEEE1745_RS31875 and SEEE1745_RS38085 and SEEE1745_RS24560 and SEEE1745_RS42955 and SEEE1745_RS34025 and SEEE1745_RS35320 and SEEE1745_RS25565 and SEEE1745_RS24555 and SEEE1745_RS24575 and SEEE1745_RS43275 and unknown gene and SEEE1745_RS44025 and SEEE1745_RS44020 and SEEE1745_RS24585 and SEEE1745_RS36990 and SEEE1745_RS42950 and SEEE1745_RS24565 and SEEE1745_RS24720 and SEEE1745_RS42960 and SEEE1745_RS34030 and SEEE1745_RS24640 and SEEE1745_RS40305 and unknown gene and SEEE1745_RS24595 and (SEEE1745_RS0123165 or SEEE1745_RS31025) and SEEE1745_RS24665 and SEEE1745_RS24580 and SEEE1745_RS40000 and SEEE1745_RS24620 and SEEE1745_RS33820 and SEEE1745_RS40310 and SEEE1745_RS38080 and unknown gene and SEEE1745_RS42780 and SEEE1745_RS36390 and SEEE1745_RS25550 and SEEE1745_RS0123625 and SEEE1745_RS44005 and SEEE1745_RS24650 and unknown gene and SEEE1745_RS24605 and SEEE1745_RS24685 and SEEE1745_RS34475 and SEEE1745_RS36975 and SEEE1745_RS34135 and SEEE1745_RS37575 and SEEE1745_RS24550 and SEEE1745_RS33390 and SEEE1745_RS24600 and SEEE1745_RS44555 and SEEE1745_RS24625 and SEEE1745_RS44010 and SEEE1745_RS24630 and SEEE1745_RS28555 and SEEE1745_RS29110 and SEEE1745_RS32025 and SEEE1745_RS24615 and SEEE1745_RS27380 and SEEE1745_RS24670 and SEEE1745_RS28650 and SEEE1745_RS32200 and SEEE1745_RS37535 and SEEE1745_RS24610 and SEEE1745_RS44015 and (SEEE1745_RS24660 or SEEE1745_RS31030) and SEEE1745_RS24645 and SEEE1745_RS24635 and (SEEE1745_RS26210 or SEEE1745_RS38950) and SEEE1745_RS32715 and SEEE1745_RS24675 and SEEE1745_RS31360 and SEEE1745_RS24590 and SEEE1745_RS27385 and SEEE1745_RS32720 and SEEE1745_RS33825 and SEEE1745_RS40320

4. RNA transcription (rtranscription)
   → RNA transcription  (cytosol)
   Genes: SEEE1745_RS33675 and unknown gene and SEEE1745_RS34115 and SEEE1745_RS42940 and SEEE1745_RS36985 and SEEE1745_RS34500 and SEEE1745_RS42945 and SEEE1745_RS37275 and SEEE1745_RS42580 and SEEE1745_RS24680 and unknown genes and SEEE1745_RS34465

Boundary reactions, cytosol, leaves the system: 4-Hydroxy-benzyl alcohol; 5-deoxyribose; 5-Methylthio-D-ribose; S-Adenosyl-4-methylthio-2-oxobutanoate; Hydroquinone; Sodium; Biotin; 5-Deoxyadenosine; [ThiS protein].

Boundary reactions, cytosol, both ways: 4,5-dihydroxy-2,3-pentanedione; Produced biomass; 5,6-Dimethylbenzimidazole; Sulfur; Thiocarboxy-[ThiS protein].

Boundary reactions, extracellular space, both ways: (S)-propane-1,2-diol; 1,5-Diaminopentane; 2-Dehydro-3-deoxy-D-gluconate; 2-Demethylmenaquinone 8; (3,4-dihydroxyphenyl)acetate; L-dopa; 3-Hydroxyphenylacetate; 4-Aminobutanoate; 5-Aminosalicylic Acid (Mesalamine); 5-Fluorouracil; 7-Aminoclonazepam; Acetate; N-Acetyl-5-Aminosalicylic Acid; Acetaldehyde; N-acetyl-D-glucosamine; N-Acetylisoniazid; N-acetylneuraminate; Adenine; Adenosylcobalamin; 2-Oxoglutarate; D-alanine; L-alanine; L-alanyl-L-aspartate; L-alanyl-L-glutamine; L-alanyl-L-glutamate; L-alanylglycine; L-alanyl-L-histidine; L-alanyl-L-leucine; L-alanyl-L-threonine; Allantoin; 7-Amino Nitrozepam; L-arabinose; Arbutin; L-arginine; L-aspartate; (R)-3-hydroxybutyrate; benzoate; Benzamide; calcium(2+); Cob(I)alamin; Cob(II)alamin; Cadmium; L-cysteinylglycine; Chloramphenicol; Citrate; Chloride; Carbon dioxide; Co2+; L-Carnitine; cytosine; crotonobetaine; Cu2+; L-cysteine; Clonazepam; Gemcitabine; 2,2-Difluorodeoxyuridine; Dimethyl sulfide; Dimethyl sulfoxide; Dopamine; 2-deoxy-D-ribose; Ethanolamine; Ethanol; 5-Fluorocytosine; Fe2+; Fe3+; Ferrichrome; Formate; D-Fructose; L-Fucose 1-phosphate; L-fucose; Fumarate; D-Glucose 6-phosphate; D-Galactose; D-Galactarate; D-Galactonate; galactitol; D-Galacturonate; D-Glucosamine; gamma-butyrobetaine; glycolaldehyde; D-glucose; D-gluconate; D-glucarate(2-); D-glucuronate; L-glutamine; L-glutamate; Glycine; Glycyl-L-asparagine; Glycyl-L-aspartate; glycine betaine; Glycerol; Glycerol 3-phosphate; Gly-Cys; Glycyl-L-glutamine; Glycyl-L-glutamate; Glycylleucine; Glycyl-L-methionine; Glycylphenylalanine; Glycylproline; Glycyl-L-tyrosine; proton; Water; Hydrogen sulfide; Hexadecanoate (n-C16:0); Hg2+; L-histidine; Hypoxanthine; L-Idonate; L-isoleucine; Isoniazid; potassium; D-lactate; L-lactate; L-leucine; L-lysine; L-malate; Maltose; Maltohexaose; maltotriose; D-Mannose; D-Mannose 6-phosphate; mannotriose (beta-1,4); Melibiose; methanol; D-Methionine; L-methionine; L-methionyl-L-alanine; L-methionine-R-sulfoxide; L-Methionine Sulfoxide; magnesium; Mn2+; D-Mannitol; Menaquinone 8; Sodium; Nitrosochloramphenicol; Ammonium; nickel; NMN; Nitrite; Nitrate; Nitrazepam, Benzalin, Neozepam; O2; Oxaloacetate; octadecanoate (n-C18:0); Ornithine; oxalate(2-); Lead; p-Cresol; L-phenylalanine; Protoheme.

Boundary reactions, extracellular space, both ways: hydrogenphosphate; Pimelate; (R)-Pantothenate; Propionate; Diphosphate; Phenylpropanoate; L-proline; Putrescine; Pyruvate; D-ribose; Riboflavin; L-Rhamnose; Salicin; D-glucitol; selenate; selenite; D-serine; L-serine; Siroheme; sulfate; Spermidine; Succinate; Sucrose; Thiamin; L-threonine; trimethylamine; Trimethylamine N-oxide; Trehalose; L-tryptophan; thiosulfate(2-); tetradecanoate (n-C14:0); L-tyrosine; uracil; L-valine; Xanthine; xanthosine; aldehydo-D-xylose; Zinc.

Genes: SEEE1745_RS34610, SEEE1745_RS31100, SEEE1745_RS32935, SEEE1745_RS43325, SEEE1745_RS37280, SEEE1745_RS25045, SEEE1745_RS40960, SEEE1745_RS34470, SEEE1745_RS37285, SEEE1745_RS31865, SEEE1745_RS27005, SEEE1745_RS34645, SEEE1745_RS45965, SEEE1745_RS37295, SEEE1745_RS39055, SEEE1745_RS24570, SEEE1745_RS31875, SEEE1745_RS38085, SEEE1745_RS24560, SEEE1745_RS42955, SEEE1745_RS34025, SEEE1745_RS35320, SEEE1745_RS25565, SEEE1745_RS24555, SEEE1745_RS24575, SEEE1745_RS43275, SEEE1745_RS44025, SEEE1745_RS44020, SEEE1745_RS24585, SEEE1745_RS36990, SEEE1745_RS42950, SEEE1745_RS24565, SEEE1745_RS24720, SEEE1745_RS42960, SEEE1745_RS34030, SEEE1745_RS24640, SEEE1745_RS40305, SEEE1745_RS24595, SEEE1745_RS0123165, SEEE1745_RS31025, SEEE1745_RS24665, SEEE1745_RS24580, SEEE1745_RS40000, SEEE1745_RS24620, SEEE1745_RS33820, SEEE1745_RS40310, SEEE1745_RS38080, SEEE1745_RS42780, SEEE1745_RS36390, SEEE1745_RS25550, SEEE1745_RS0123625, SEEE1745_RS44005, SEEE1745_RS24650, SEEE1745_RS24605, SEEE1745_RS24685, SEEE1745_RS34475, SEEE1745_RS36975, SEEE1745_RS34135, SEEE1745_RS37575, SEEE1745_RS24550, SEEE1745_RS33390, SEEE1745_RS24600, SEEE1745_RS44555, SEEE1745_RS24625, SEEE1745_RS44010, SEEE1745_RS24630, SEEE1745_RS28555, SEEE1745_RS29110, SEEE1745_RS32025, SEEE1745_RS24615, SEEE1745_RS27380, SEEE1745_RS24670, SEEE1745_RS28650, SEEE1745_RS32200, SEEE1745_RS37535, SEEE1745_RS24610, SEEE1745_RS44015, SEEE1745_RS24660, SEEE1745_RS31030, SEEE1745_RS24645, SEEE1745_RS24635, SEEE1745_RS26210, SEEE1745_RS38950, SEEE1745_RS32715, SEEE1745_RS24675, SEEE1745_RS31360, SEEE1745_RS24590, SEEE1745_RS27385, SEEE1745_RS32720, SEEE1745_RS33825, SEEE1745_RS40320, SEEE1745_RS33675, SEEE1745_RS34115, SEEE1745_RS42940, SEEE1745_RS36985, SEEE1745_RS34500, SEEE1745_RS42945, SEEE1745_RS37275, SEEE1745_RS42580, SEEE1745_RS24680, SEEE1745_RS34465